bin16_IDBA_re-assembly_contigs.fa_assembly.RAST.mdl (vicru93/Community-scale-metabolic-modelling-in-AD): Exchange and demand reactions
Organism: an organism or community that the file does not name
94 reactions.

Boundary reactions, extracellular space, both ways: Cys-Gly; ala-L-asp-L; Zn2+; Pb; 4-Hydroxybenzoate; n-Butanol; L-Tyrosine; Cl-; Co2+; Folate; NADP; Melibiose; gly-glu-L; L-Valine; Sulfite; Ala-Gln; H2O; Na+; Tetrathionate; L-Glutamate; Cd2+; Ala-Ala; Gly-Phe; Nitrite; met-L-ala-L; Nitrous oxide; Thiamin; D-Lactate; gly-pro-L; Gly-Cys; tungstate; ARSENOBETAINE; L-Arabinose; Maltose; Ala-Leu; Cu2+; L-Isoleucine; O2; Formate; Glycine; Acetaldehyde; CO2; Hg2+; Mn2+; Gly-Tyr; Acetate; Amylotriose; NH3; Phosphate; Gly-Met; L-Tryptophan; L-methionine R-oxide; Fe-enterochlin; K+; Molybdate; chromate; Gly-Gln; Enterobactin; Sulfate; BET; Maltohexaose; Propionate; L-Leucine; L-Proline; H2; ala-L-Thr-L; L-Aspartate; L-alanylglycine; NO; gly-asp-L; CoA; H2S; Gly-Leu; fe3; Chorismate; Methanol; Riboflavin; Fe2+; ala-L-glu-L; L-Methionine S-oxide; Ala-His; L-Methionine; gly-asn-L; D-Methionine; AMP; Mg; Ca2+; D-Glucose; BIOT; Pyruvate; H2S2O3; H+.

Boundary reactions, cytosol, leaves the system: glycogen(n-1); Biomass.